AGORA2 Bacillus halodurans C 125, a genome-scale metabolic model of Bacillus halodurans C 125: subsystems with one or two reactions

1. 4-oxalocrotonate tautomerase, EC 5.3.2.6
   2-Hydroxymuconate <=> 4-Oxalocrotonate  (cytosol)
   Genes: g.598.peg.3054
Subsystem: Benzoate degradation

1. 4 hydroxybenzoate carboxy lyase phenol forming
   4-hydroxybenzoate + H+ <=> CO2 + Phenol  (cytosol)
   Genes: g.598.peg.518
2. 4-Nitrophenyl phosphate phosphohydrolase, EC 3.1.3.1, 3.1.3.2, 3.1.3.41
   4-nitrophenyl phosphate(2-) + H2O => H+ + phosphate + 4-Hydroxynitrobenzene, p-Nitrophenol  (cytosol)
   Genes: g.598.peg.1909 or g.598.peg.4167
Subsystem: Aminobenzoate degradation

1. 6-phospho-3-hexuloisomerase, EC 5.3.1.27
   D-arabino-6-Phospho-hex-3-ulose <=> D-Fructose 6-phosphate  (cytosol)
   Genes: g.598.peg.2739
2. S-(hydroxymethyl)glutathione:NADP+ oxidoreductase, EC 1.1.1.284
   S-(hydroxymethyl)glutathione(1-) + NADP+ <=> S-formylglutathionate(1-) + H+ + NADPH  (cytosol)
   Genes: g.598.peg.1160
Subsystem: Methane metabolism

1. Alkaline Phosphatase (Fostamatinib)
   O2 + R788 (Fostamatinib) => CO2 + H+ + phosphate + R406  (cytosol)
   Genes: 272558.8.918.peg
2. Cytidine Deaminase (Gemcitabine)
   Gemcitabine + H2O + H+ => 2,2-Difluorodeoxyuridine + Ammonium  (cytosol)
   Genes: 272558.8.1417.peg
Subsystem: Drug metabolism

1. Cytochrome Cbb3 oxidase (Ubiquinol), EC 1.10.3.10
   4 H+ [cytosol] + 0.5 O2 [cytosol] + Ubiquinol-8 [cytosol] => H2O [cytosol] + 4 H+ [extracellular space] + Ubiquinone-8 [cytosol]
   Genes: 272558.8.2719_8.peg or 272558.8.2720_7.peg or 272558.8.2721_6.peg or 272558.8.2722_5.peg
2. Inorganic Diphosphatase, EC 3.6.1.1
   H2O + Diphosphate => H+ + 2 phosphate  (cytosol)
   Genes: g.598.peg.3633 or g.598.peg.313
Subsystem: Oxidative phosphorylation

1. NG,NG-Dimethyl-L-arginine dimethylamidohydrolase, EC 3.5.3.18
   NG,NG-Dimethyl-L-arginine + H2O <=> L-citrulline + Dimethylamine  (cytosol)
   Genes: g.598.peg.683
2. Peptide-methionine thioredoxin-disulfide S-oxidoreductase
   H2O + Peptide-L-methionine + Oxidized thioredoxin <=> Peptide-L-methionine (R)-S-oxide + Reduced thioredoxin  (cytosol)
   Genes: g.598.peg.462
Subsystem: Others

1. Glucose-1-Phosphate Thymidylyltransferase, EC 2.7.7.24
   dTTP + D-Glucose 1-phosphate + H+ => dTDP-glucose(2-) + Diphosphate  (cytosol)
   Genes: g.598.peg.2095
2. DTDPglucose 4, 6-Dehydratase, EC 4.2.1.46
   dTDP-glucose(2-) => dTDP-4-dehydro-6-deoxy-alpha-D-glucose(2-) + H2O  (cytosol)
   Genes: g.598.peg.2835
Subsystem: Nucleotide sugar metabolism

1. B-galactosidase (Lactulose)
   H2O + Lactulose => D-Fructose + D-Galactose  (cytosol)
   Genes: 272558.8.2108_16.peg or 272558.8.2829_12.peg or 272558.8.3852_16.peg
Subsystem: Heparan sulfate degradation

1. galactarate dehydratase, EC 4.2.1.42
   D-Galactarate => 5-Dehydro-4-deoxy-D-glucarate + H2O  (cytosol)
   Genes: g.598.peg.2835
Subsystem: Ascorbate and aldarate metabolism

1. glutamyl-tRNA reductase, EC 1.2.1.70
   L-Glutamyl-tRNA(Glu) + H+ + NADPH => L-Glutamate 1-semialdehyde + NADP+ + tRNA (Glu)  (cytosol)
   Genes: g.598.peg.2547
2. Glutamyl-tRNA synthetase, EC 6.1.1.17
   ATP + L-glutamate + tRNA (Glu) => AMP + L-Glutamyl-tRNA(Glu) + Diphosphate  (cytosol)
   Genes: g.598.peg.660
Subsystem: tRNA Charging

1. Carboxylic Acid Dissociation, EC 4.2.1.1
   CO2 + H2O <=> H+ + Bicarbonate  (cytosol)
   Genes: g.598.peg.3758 or g.598.peg.2621
2. Peroxidase (Multiple Substrates), EC 1.11.1.21, 1.11.1.6, 1.11.1.7
   Hydrogen peroxide + methanol => formaldehyde + 2 H2O  (cytosol)
   Genes: (g.598.peg.1782 or g.598.peg.691 or g.598.peg.1928 or g.598.peg.4152) or g.598.peg.4152
Subsystem: Miscellaneous

1. 3-Sulfoalanine Carboxy-Lyase, EC 4.1.1.15, 4.1.1.29
   L-cysteate(1-) + H+ => CO2 + Taurine  (cytosol)
   Genes: g.598.peg.1107
Subsystem: Taurine and hypotaurine metabolism

1. Mevalonate Kinase (ATP) Cytosol
   ATP + (R)-mevalonate => (R)-5-phosphonatomevalonate(3-) + ADP + H+  (cytosol)
   Genes: g.598.peg.1266
Subsystem: Squalene and cholesterol synthesis

1. Sialidase, Cytosol (Neu2)
   GT1b + H2O => N-acetylneuraminate + GD1b  (cytosol)
   Genes: g.598.peg.1860
Subsystem: O-glycan degradation

1. Spore photoproduct lyase (EC 4.1.99.-)
   2-Methylnaphthalene + Fumarate => Naphthyl-2-methyl-succinic acid  (cytosol)
   Genes: g.598.peg.2348
2. Acetyl-CoA:acetoacetyl-CoA transferase, alpha subunit (EC 2.8.3.8), EC 2.8.3.-
   Naphthyl-2-methyl-succinic acid + Succinyl-CoA <=> Naphthyl-2-methyl-succinyl-CoA + Succinate  (cytosol)
   Genes: (g.598.peg.3000 or g.598.peg.1778) and g.598.peg.1547
Subsystem: Naphthalene degradation

1. Retinol Dehydrogenase (All-Trans), EC 1.1.1.1, 1.1.1.105
   NAD+ + All-trans-Retinol <=> H+ + NADH + All-trans-Retinal  (cytosol)
   Genes: g.598.peg.3427 or g.598.peg.3204 or g.598.peg.3740
2. Retinal Dehydrogenase, EC 1.2.1.36
   H2O + NAD+ + All-trans-Retinal => 2 H+ + NADH + all-trans-retinoate  (cytosol)
   Genes: g.598.peg.1751
Subsystem: Vitamin A metabolism

1. RE1944, EC 2.3.1.65
   ATP + Lipoate <=> lipoyl-AMP(1-) + Diphosphate  (cytosol)
   Genes: g.598.peg.3467
Subsystem: Lipoate metabolism

1. Sedoheptulose 1,7-bisphosphate 1-phosphohydrolase
   H2O + Sedoheptulose 1,7-bisphosphate => phosphate + Sedoheptulose 7-phosphate  (cytosol)
   Genes: g.598.peg.2219
Subsystem: Carbon fixation in photosynthetic organisms

1. Isochorismate pyruvate-lyase (salicylate-forming), EC 4.1.99.-
   Isochorismate => Pyruvate + Salicylic acid, o-Hydroxybenzoic acid  (cytosol)
   Genes: g.598.peg.2348
Subsystem: Biosynthesis of siderophore group nonribosomal peptides

1. ATP:Pantothenate 4-Phosphotransferase, EC 2.7.1.33
   N-[(R)-pantothenoyl]-L-cysteinate + ATP <=> N-((R)-4-Phosphopantothenoyl)-L-cysteine + ADP + H+  (cytosol)
   Genes: g.598.peg.2142
Subsystem: CoA catabolism

1. Alcohol Dehydrogenase Bile Acid Biosynthesis
   NAD+ + 5beta-cholestane-3alpha,7alpha,26-triol <=> H+ + NADH + 3alpha,7alpha-dihydroxy-5beta-cholestan-26-al  (cytosol)
   Genes: g.598.peg.3204 or g.598.peg.3427 or g.598.peg.3740
Subsystem: Bile acid synthesis